EMBL GEMs Shigella flexneri 2a str 301, a genome-scale metabolic model of Shigella flexneri 2a str 301: subsystems with one or two reactions
The model file names no subsystems; reactions are grouped by the subsystem or pathway that their identifiers have in BiGG, VMH, KEGG or MetaCyc, so a group may be only a fragment of its pathway.

- CoA + 3-Oxoadipyl-CoA → Acetyl-CoA + Succinyl-CoA in the cytosol. 3-oxoadipyl-CoA thiolase (EC 2.3.1.174), encoded by NP_708633.2.
Subsystem: Benzoate degradation

- 4-Aminobutanal + H2O + NADP+ → 4-Aminobutanoate + 2 H+ + NADPH in the cytosol. 4-Aminobutyraldehyde:NAD+ oxidoreductase (EC 1.2.1.3), encoded by NP_708434.2 or NP_709366.2.
Subsystem: Urea cycle and metabolism of amino groups

- CoA + H2O → 2 H+ + Pantetheine 4'-phosphate + Adenosine 3',5'-bisphosphate in the cytosol. Acyl Carrier Protein Synthase (EC 3.6.1.-), encoded by NP_707309.1.
Subsystem: Vitamins and Cofactor Biosynthesis

- Formaldehyde + H2O + NAD+ → Formate + 2 H+ + NADH in the cytosol. Aldehyde dehydrogenase  formaldehyde  NAD (EC 1.2.1.46), encoded by NP_709937.2.
Subsystem: Redox Metabolism

- Ornithine [cytosol] + L-Arginine [extracellular space] ⇌ L-Arginine [cytosol] + Ornithine [extracellular space]. Arginine/ornithine antiporter, encoded by NP_707502.1.
Subsystem: ARG transport

- NAD+ + R R 2 3 Butanediol ⇌ H+ + NADH + R Acetoin in the cytosol. R R  butanediol dehydrogenase (EC 1.1.1.4), encoded by NP_707338.1.
- CO2 + H2O ⇌ H+ + Bicarbonate in the cytosol. HCO3 equilibration reaction (EC 4.2.1.1), encoded by NP_706079.1 (can also be spontaneous).
Subsystem: Butanoate metabolism

- Phosphate + Cellobiose ⇌ D-Glucose 1-phosphate + D-Glucose in the cytosol. Cellobiose phosphorylase (EC 2.4.1.20), no gene assigned.
Subsystem: Cellulose Metabolism

- Choline + NAD+ → Betaine aldehyde + H+ + NADH in the cytosol. Choline dehydrogenase (EC 1.1.1.1), encoded by NP_707146.1 or NP_709367.1.
Subsystem: Other Amino Acid Metabolism

- H2O + Choline sulfate → Choline + H+ + Sulfate in the cytosol. CHOLINE-SULFATASE-RXN (EC 3.1.6.6), encoded by NP_707595.1.
Subsystem: Alternate Carbon and Nitrogen source, Amines and Polyamines Metabolism

- 2-Dehydro-3-deoxy-D-gluconate [extracellular space] + H+ [extracellular space] ⇌ 2-Dehydro-3-deoxy-D-gluconate [cytosol] + H+ [cytosol]. 2-dehydro-3-deoxy-D-gluconate transport via proton symport, reversible, encoded by NP_709713.2.
- H+ [extracellular space] + D-Sorbitol [extracellular space] → H+ [cytosol] + D-Sorbitol [cytosol]. D sorbitol transport in via proton symport, encoded by NP_709676.2.
Subsystem: Secondary transporters

- D-Fructose 1-phosphate ⇌ Dihydroxyacetone phosphate + D-Glyceraldehyde in the cytosol. D Fructose 1 phosphate D glyceraldehyde 3 phosphate lyase (EC 4.1.2.13), encoded by NP_707459.1.
- NAD+ + D-Sorbitol → D-Fructose + H+ + NADH in the cytosol. D sorbitol dehydrogenase  D fructose producing (EC 1.1.1.15), encoded by NP_707221.1.
Subsystem: Fructose and mannose metabolism

- Formate + NAD+ → CO2 + NADH in the cytosol. Formate dehydrogenase (EC 1.2.1.2), encoded by NP_707420.1 and NP_709699.1.
Subsystem: Methane metabolism

- Methanesulfonate + O2 + Flavin mononucleotide reduced → Formaldehyde + FMN + H+ + H2O + Sulfite in the cytosol. FmnRD dependent monooxygenase  methanesulfonate, no gene assigned.
- 4 H+ + 3 NADPH + Sulfite → 3 H2O + Hydrogen sulfide + 3 NADP+ in the cytosol. Sulfite reductase  NADPH2 (EC 1.8.1.2), encoded by NP_708584.1.
Subsystem: Phosphate and sulfur

- 2 Flavodoxin semi oxidized + NADPH → 2 Flavodoxin reduced + H+ + NADP+ in the cytosol. Flavodoxin reductase (NADPH), encoded by (NP_706540.2 and NP_709728.1) or (NP_708659.1 and NP_709728.1).
Subsystem: Iron uptake and metabolism

- FMN + H+ + NADPH → NADP+ + Flavin mononucleotide reduced in the cytosol. FMN reductase  NADPH dependent, encoded by NP_706731.1.
Subsystem: Membrane bioenergetics

- 2 Reduced glutathione + Hydrogen peroxide → Oxidized glutathione + 2 H2O in the cytosol. Glutathione peridoxase (EC 1.11.1.9), encoded by NP_707404.1.
Subsystem: Glutathione metabolism

- 2-Hydroxyhepta-2-4-dienedioate ⇌ 2-Oxohept-3-ene-1,7-dioate in the cytosol. 2-hydroxyhepta-2,4-diene-1,7-dioate isomerase, encoded by NP_707078.1 or NP_707983.1 or NP_710093.2.
- H2O + 2-Oxohept-3-ene-1,7-dioate → 2,4-Dihydroxyhept-2-enedioate in the cytosol. 2-oxo-hept-3-ene-1,7-dioate hydratase (EC 4.2.1.-), encoded by NP_710089.2.
Subsystem: Tyrosine metabolism

- Myo-Inositol + NAD+ → H+ + NADH + 2-Inosose in the cytosol. Inositol 2-dehydrogenase (EC 1.1.1.18), encoded by NP_708892.1.
Subsystem: Central Metabolism

- H+ + H2O + 5-Methylcytosine ⇌ Ammonium + Thymine in the cytosol. 5-Methylcytosine aminohydrolase (EC 3.5.4.1), encoded by NP_708396.1.
Subsystem: Nucleotide Metabolism

- 2-C-methyl-D-erythritol 2,4-cyclodiphosphate + H+ → 1-hydroxy-2-methyl-2-(E)-butenyl 4-diphosphate + H2O in the cytosol. 2C-methyl-D-erythritol 2,4 cyclodiphosphate dehydratase, encoded by NP_708354.1.
Subsystem: Polyprenyl Metabolism

- D-Glucose 6-phosphate → 1D-myo-Inositol 1-phosphate in the cytosol. Myo Inositol 1 phosphate synthase (EC 5.5.1.4), no gene assigned.
Subsystem: Inositol phosphate metabolism

- Maltose + Phosphate → D-Glucose + Beta D Glucose 1 phosphate in the cytosol. Maltose phosphorylase (EC 2.4.1.8), encoded by NP_707222.2.
- H2O + Trehalose → 2 D-Glucose in the extracellular space. Alpha,alpha-trehalase (EC 3.2.1.28), encoded by NP_707106.2.
Subsystem: Starch and sucrose metabolism

- 4.5 H+ [cytosol] + NADH [cytosol] + Ubiquinone-8 [cytosol] → NAD+ [cytosol] + Ubiquinol-8 [cytosol] + 3.5 H+ [extracellular space]. NADH dehydrogenase (ubiquinone-8 & 3.5 protons) (EC 1.6.5.3), encoded by NP_708158.4 and NP_708159.1 and NP_708160.1 and NP_708161.1 and NP_708162.1 and NP_708163.1 and NP_708164.1 and NP_708165.2 and NP_708166.1 and NP_708167.1 and NP_708168.1 and NP_708169.1 and NP_708170.1.
- H+ + NADPH + Succinyl-CoA ⇌ CoA + NADP+ + Succinic semialdehyde in the cytosol. Succinyl-coA reductase (NADPH) (EC 1.2.1.76), no gene assigned.
Subsystem: Oxidoreduction of electron transfer metabolites

- H+ + Ammonia ⇌ Ammonium in the cytosol. Ammomnium proton dissociation, spontaneous (no gene).
Subsystem: Other

- ATP + H2O → ADP + H+ + Phosphate in the cytosol. Nucleoside-triphosphatase (ATP) (EC 3.6.4.9), encoded by NP_705973.1 or NP_708365.2 or NP_708977.1 or NP_710029.3.
- ATP + H2O → ADP + H+ + Phosphate in the cytosol. ATP maintenance requirement (EC 3.6.1.15, 3.6.1.3, 3.6.1.5), spontaneous (no gene).
Subsystem: Biomass and maintenance functions

- H2O + UTP → H+ + Phosphate + UDP in the cytosol. Nucleoside-triphosphatase (UTP) (EC 3.6.1.5), encoded by NP_707046.2.
Subsystem: Pyrimidine metabolism

- ATP [cytosol] + H2O [cytosol] + Ornithine [extracellular space] → ADP [cytosol] + H+ [cytosol] + Ornithine [cytosol] + Phosphate [cytosol]. Ornithine transport via ABC system (EC 3.6.3.21), encoded by NP_708188.1 and NP_708189.1 and NP_708190.1 and NP_708192.1.
Subsystem: ORN transport

- Beta D glucose 6 phosphate ⇌ Beta D Glucose 1 phosphate in the cytosol. B phosphoglucomutase (EC 5.4.2.6), encoded by NP_707223.1.
Subsystem: Carbohydrates and related molecules

- ATP + Diphosphate → ADP + Inorganic triphosphate in the cytosol. Polyphosphate kinase, encoded by NP_708339.2.
- ATP + Phosphate → ADP + Diphosphate in the cytosol. Polyphosphate kinase, encoded by NP_708339.2.
Subsystem: Respiration

- O2 + Pyridoxine → Hydrogen peroxide + Pyridoxal in the cytosol. Pyridoxine oxidase (EC 1.4.3.5), encoded by NP_710032.2.
Subsystem: Vitamin B6 metabolism

- H2O + Raffinose → D-Fructose + Melibiose in the cytosol. Raffinose hydrolyzing enzyme (EC 3.2.1.26), encoded by NP_707895.1 or NP_708234.2.
Subsystem: Raffinose Metabolism

- H2O + Raffinose → D-Fructose + Melibiose in the periplasm. Raffinose hydrolase (EC 3.2.1.26), encoded by NP_707895.1 or NP_708234.2.
Subsystem: Alternate Carbon source

- O-Succinyl-L-homoserine + Methanethiol → H+ + L-Methionine + Succinate in the cytosol. O succinylhomoserine lyase  methanethiol (EC 4.2.99.9), no gene assigned.
Subsystem: Amino acids and related molecules

- L-Homoserine + O-Phospho-L-serine → O-Phospho-L-homoserine + L-Serine in the cytosol. Phosphoserine:homoserine phosphotransferase, encoded by NP_709171.1.
Subsystem: Amino Acid Metabolism

- 4 H+ + Succinyl-CoA + Benzoate ⇌ Succinate + Benzoyl-CoA in the cytosol. Succinyl:benzoate CoA transferase, encoded by NP_708435.1.
- 4-Hydroxybenzoate + Succinyl-CoA ⇌ Succinate + 4 hydroxybenoyl CoA in the cytosol. Succinyl:4-hydroxybenzoate CoA transferase, encoded by NP_708435.1.
Subsystem: Aromatic Compound degradation

- Succinate [cytosol] + Fumarate [extracellular space] ⇌ Fumarate [cytosol] + Succinate [extracellular space]. Succinate:fumarate antiporter, encoded by NP_706588.2 or NP_709818.1 or NP_710003.1.
Subsystem: FUM transport

- Hydrogen peroxide + Reduced thioredoxin → 2 H2O + Oxidized thioredoxin in the cytosol. Hydrogen peroxide reductase (thioredoxin) (EC 1.11.1.16), encoded by NP_707404.1 or (NP_706385.1 and NP_708319.1) or (NP_708319.1 and NP_708433.1) or (NP_708319.1 and NP_709584.2).
Subsystem: Cofactor and Prosthetic Group Metabolism

- H2O + Thiamin → 4-Amino-5-hydroxymethyl-2-methylpyrimidine + 4-Methyl-5-(2-hydroxyethyl)-thiazole + H+ in the cytosol. Thiaminase (EC 3.5.99.2), no gene assigned.
Subsystem: Thiamine metabolism

- 2-Oxoglutarate + L-Tryptophan ⇌ L-Glutamate + Indolepyruvate in the cytosol. Tryptophan transaminase (EC 2.6.1.27), encoded by NP_706708.1 or NP_709866.2.
Subsystem: Tryptophan metabolism

- 2 H2O + O2 + Urate → Allantoin + CO2 + Hydrogen peroxide in the cytosol. Uricase (EC 1.7.3.3), encoded by NP_707855.1.
Subsystem: Nucleotides and nucleic acids